A KEGG organism pathway
Organism: Rodentibacter pneumotropicus (Prokaryotes > Bacteria > other Gammaproteobacteria > Rodentibacter)
Derived from the reference map by orthology, which does not show that the pathway is active here.

## Reactions
* Hydrogen sulfide => L-Cysteine. O-Acetyl-L-serine + Hydrogen sulfide <=> L-Cysteine + Acetate (R00897, EC 2.5.1.47). Catalysed by cysteine synthase: cysK_1 (NCTC8284_03807).

The pathway described above: Sulfur cycle - Rodentibacter pneumotropicus
KEGG pathway rpne01320
Class: Pathway map

## Modules complete in this genome
* Cysteine biosynthesis, serine => cysteine (M00021)
